Central Metabolism in an organism or community that the file does not name
Subsystem of SRR9274971.asm1 (Gibbons-Lab/2021_microbiome_course_data), a genome-scale metabolic model of an organism or community that the file does not name. It holds 8 reactions and 13 genes.
The model file names no subsystems; reactions are grouped by the subsystem or pathway that their identifiers have in BiGG, VMH, KEGG or MetaCyc, so a group may be only a fragment of its pathway.

1. 1,3-propanediol dehydrogenase (13PPDH), EC 1.1.1.202
   3-Hydroxypropanal + H+ + NADH ⇌ 1,3-Propanediol + NAD+  (cytosol)
   Genes: k141_728_2

2. Glycerol-3-phosphate dehydrogenase (FAD) (G3PD), EC 1.1.5.3, 1.1.99.5
   FAD + Glycerol 3-phosphate ⇌ Dihydroxyacetone phosphate + FADH2  (cytosol)
   Genes: k141_619_6

3. Isobutyryl-CoA mutase (IBTMr), EC 5.4.99.13
   Butanoyl-CoA ⇌ Isobutyryl-CoA  (cytosol)
   Genes: k141_495_1

4. Inositol 2-dehydrogenase (INS2D), EC 1.1.1.18
   Myo-Inositol + NAD+ → 2-Inosose + H+ + NADH  (cytosol)
   Genes: k141_270_4

5. 3-oxoacid CoA-transferase (Succinyl-CoA: acetoacetate) (OCOAT1), EC 2.8.3.5
   Acetoacetate + Succinyl-CoA ⇌ Acetoacetyl-CoA + Succinate  (cytosol)
   Genes: k141_86_1 or (k141_126_4 and k141_126_5)

6. Fumarate reductase / succinate dehydrogenase (irreversible) (periplasmic, membrane potential dissipating) (FRD2rpp)
   2 H+ [periplasm] + Menaquinone 8 [cytosol] + Succinate [cytosol] → Fumarate [cytosol] + 2 H+ [cytosol] + Menaquinol 8 [cytosol]
   Genes: k141_1068_669 and k141_966_21

7. Pyruvate,phosphate dikinase. (PPDK), EC 2.7.9.1
   ATP + Phosphate + Pyruvate → AMP + H+ + Phosphoenolpyruvate + Diphosphate  (cytosol)
   Genes: k141_1087_1 or k141_304_187 or k141_370_8 or k141_577_1

8. Vinylacetyl-CoA Delta-isomerase (VACOAI), EC 5.3.3.3
   Vinylacetyl-CoA ⇌ Crotonoyl-CoA  (cytosol)

Genes: k141_728_2, k141_1068_669, k141_966_21, k141_619_6, k141_495_1, k141_270_4, k141_86_1, k141_126_4, k141_126_5, k141_1087_1, k141_304_187, k141_370_8, k141_577_1